One subsystem of Lactobacillus lindneri DSM 20690 = JCM 11027 (Tjmoutinho/Lactobacillus), a genome-scale metabolic model of Fructilactobacillus lindneri DSM 20690 = JCM 11027: 18 reactions and 4 genes.
The model file names no subsystems; reactions are grouped by the subsystem or pathway that their identifiers have in BiGG, VMH, KEGG or MetaCyc, so a group may be only a fragment of its pathway.

1. Dodecanoyl-[acyl-carrier protein]:malonyl-CoA C-acyltransferase(decarboxylating, oxoacyl- and enoyl-reducing), EC 1.3.1.9, 2.3.1.86
   NADH + 2 H+ + (2E)-Dodecenoyl-[acp] → NAD + Dodecanoyl-ACP  (cytosol)
   Genes: 1122148_._5_._peg_._234

2. dodecanoyl-[acyl-carrier-protein]:malonyl-[acyl-carrier-protein] C-acyltransferase (decarboxylating), EC 2.3.1.179, 2.3.1.180, 2.3.1.41
   Dodecanoyl-ACP + Malonyl-acyl-carrierprotein- → CO2 + 3-oxotetradecanoyl-acp + ACP  (cytosol)
   Genes: 1122148_._5_._peg_._240 and 1122148_._5_._peg_._244

3. [Acyl-carrier-protein] acetyltransferase
   CoA + H+ + hexadecanoyl-acp ⇌ Palmitoyl-CoA + ACP  (cytosol)
   Genes: 1122148_._5_._peg_._242

4. Malonyl-CoA:[acyl-carrier-protein] S-malonyltransferase, EC 2.3.1.39, 2.3.1.85, 2.3.1.86
   H+ + Malonyl-CoA + ACP ⇌ CoA + Malonyl-acyl-carrierprotein-  (cytosol)
   Genes: 1122148_._5_._peg_._242

5. butyryl-[acyl-carrier protein]:malonyl-[acyl-carrier-protein] C-acyltransferase (decarboxylating), EC 2.3.1.179, 2.3.1.180, 2.3.1.41
   Butyryl-ACP + Malonyl-acyl-carrierprotein- → CO2 + 3-Oxohexanoyl-[acp] + ACP  (cytosol)
   Genes: 1122148_._5_._peg_._240 and 1122148_._5_._peg_._244

6. acetyl-CoA:[acyl-carrier-protein] S-acetyltransferase, EC 2.3.1.179, 2.3.1.180, 2.3.1.38
   Acetyl-CoA + ACP ⇌ CoA + Acetyl-ACP  (cytosol)
   Genes: 1122148_._5_._peg_._240 and 1122148_._5_._peg_._244

7. Acyl-[acyl-carrier-protein]:malonyl-[acyl-carrier-protein] C-acyltransferase (decarboxylating), EC 2.3.1.179, 2.3.1.180, 2.3.1.41
   Malonyl-acyl-carrierprotein- + Acetyl-ACP → CO2 + Acetoacetyl-ACP + ACP  (cytosol)
   Genes: 1122148_._5_._peg_._240 and 1122148_._5_._peg_._244

8. hexanoyl-[acyl-carrier protein]:malonyl-[acyl-carrier-protein] C-acyltransferase (decarboxylating), EC 2.3.1.179, 2.3.1.180, 2.3.1.41
   H+ + Hexanoyl-ACP + Malonyl-acyl-carrierprotein- → CO2 + 3-oxooctanoyl-acp + ACP  (cytosol)
   Genes: 1122148_._5_._peg_._240 and 1122148_._5_._peg_._244

9. Decanoyl-[acyl-carrier protein]:malonyl-[acyl-carrier-protein] C-acyltransferase (decarboxylating), EC 2.3.1.179, 2.3.1.180, 2.3.1.41
   Decanoyl-ACP + Malonyl-acyl-carrierprotein- → CO2 + 3-oxododecanoyl-acp + ACP  (cytosol)
   Genes: 1122148_._5_._peg_._240 and 1122148_._5_._peg_._244

10. Tetradecanoyl-[acyl-carrier protein]:malonyl-[acyl-carrier-protein] C-acyltransferase (decarboxylating), EC 2.3.1.179, 2.3.1.180, 2.3.1.41
   Myristoyl-ACP + Malonyl-acyl-carrierprotein- → CO2 + 3-oxohexadecanoyl-acp + ACP  (cytosol)
   Genes: 1122148_._5_._peg_._240 and 1122148_._5_._peg_._244

11. Octanoyl-[acyl-carrier protein]:malonyl-[acyl-carrier-protein] C-acyltransferase (decarboxylating), EC 2.3.1.179, 2.3.1.180, 2.3.1.41
   Octanoyl-ACP + Malonyl-acyl-carrierprotein- → CO2 + 3-oxodecanoyl-acp + ACP  (cytosol)
   Genes: 1122148_._5_._peg_._240 and 1122148_._5_._peg_._244

12. Decanoyl-[acyl-carrier protein]:malonyl-CoA C-acyltransferase(decarboxylating, oxoacyl- and enoyl-reducing), EC 1.3.1.9, 2.3.1.86
   NADH + 2 H+ + (2E)-Decenoyl-[acp] → NAD + Decanoyl-ACP  (cytosol)
   Genes: 1122148_._5_._peg_._234

13. Butyryl-[acyl-carrier protein]:malonyl-CoA C-acyltransferase(decarboxylating, oxoacyl- and enoyl-reducing), EC 1.3.1.9, 2.3.1.86
   NADH + 2 H+ + But-2-enoyl-[acyl-carrier protein] → NAD + Butyryl-ACP  (cytosol)
   Genes: 1122148_._5_._peg_._234

14. rxn07579, EC 1.3.1.-, 1.3.1.9
   NADH + H+ + (2E)-Octadecenoyl-[acp] ⇌ NAD + Stearoyl-[acyl-carrier protein]  (cytosol)
   Genes: 1122148_._5_._peg_._234

15. Octanoyl-[acyl-carrier protein]:malonyl-CoA C-acyltransferase(decarboxylating, oxoacyl- and enoyl-reducing), EC 1.3.1.9, 2.3.1.86
   NADH + H+ + (2E)-Octenoyl-[acp] → NAD + Octanoyl-ACP  (cytosol)
   Genes: 1122148_._5_._peg_._234

16. Hexadecanoyl-[acyl-carrier protein]:malonyl-CoA C-acyltransferase(decarboxylating, oxoacyl- and enoyl-reducing), EC 1.3.1.9, 2.3.1.86
   NADH + H+ + (2E)-Hexadecenoyl-[acp] → NAD + hexadecanoyl-acp  (cytosol)
   Genes: 1122148_._5_._peg_._234

17. Tetradecanoyl-[acyl-carrier protein]:malonyl-CoA C-acyltransferase(decarboxylating, oxoacyl- and enoyl-reducing), EC 1.3.1.9, 2.3.1.86
   NADH + 2 H+ + (2E)-Tetradecenoyl-[acp] → NAD + Myristoyl-ACP  (cytosol)
   Genes: 1122148_._5_._peg_._234

18. Hexanoyl-[acyl-carrier protein]:malonyl-CoA C-acyltransferase(decarboxylating, oxoacyl- and enoyl-reducing), EC 1.3.1.9, 2.3.1.86
   NADH + H+ + (2E)-Hexenoyl-[acp] → NAD + Hexanoyl-ACP  (cytosol)
   Genes: 1122148_._5_._peg_._234

Genes: 1122148_._5_._peg_._240, 1122148_._5_._peg_._244, 1122148_._5_._peg_._234, 1122148_._5_._peg_._242

Subsystem: Fatty acid biosynthesis